437897.0 (lanl/friendlyNets): Glycine, serine and threonine metabolism
Organism: Megamonas funiformis
19 reactions and 27 genes.
The model file names no subsystems; reactions are grouped by the subsystem or pathway that their identifiers have in BiGG, VMH, KEGG or MetaCyc, so a group may be only a fragment of its pathway.

- ATP + L-Aspartate <-> 4-Phospho-L-aspartate + ADP in the cytosol. ATP:L-aspartate 4-phosphotransferase (EC 2.7.2.4), encoded by QIB60085.1.
- NADPH + H+ + 4-Phospho-L-aspartate -> NADP + Phosphate + L-Aspartate4-semialdehyde in the cytosol. L-Aspartate-4-semialdehyde:NADP+ oxidoreductase (phosphorylating) (EC 1.2.1.11), encoded by QIB59440.1.
- L-Homoserine + NAD <-> NADH + H+ + L-Aspartate4-semialdehyde in the cytosol. L-Homoserine:NAD+ oxidoreductase (EC 1.1.1.3), encoded by QIB60519.1.
- NADP + L-Homoserine <-> NADPH + H+ + L-Aspartate4-semialdehyde in the cytosol. L-Homoserine:NADP+ oxidoreductase (EC 1.1.1.3), encoded by QIB60519.1.
- Glycerate + ATP -> 3-Phosphoglycerate + ADP + H+ in the cytosol. ATP:(R)-glycerate 3-phosphotransferase (EC 2.7.1.31), encoded by QIB59048.1.
- NAD + 3-Phosphoglycerate <-> 3-Phosphonooxypyruvate + NADH + H+ in the cytosol. 3-Phospho-D-glycerate:NAD+ 2-oxidoreductase (EC 1.1.1.95), encoded by QIB59294.1 or QIB59998.1 or QIB58982.1 or QIB58934.1 or QIB59178.1.
- phosphoserine + 2-Oxoglutarate <-> L-Glutamate + 3-Phosphonooxypyruvate in the cytosol. 3-Phosphoserine:2-oxoglutarate aminotransferase (EC 2.6.1.52), encoded by QIB58965.1.
- ATP + L-Homoserine -> O-Phospho-L-homoserine + ADP + H+ in the cytosol. ATP:L-homoserine O-phosphotransferase (EC 2.7.1.39), encoded by QIB60518.1.
- H2O + O-Phospho-L-homoserine -> Phosphate + L-Threonine in the cytosol. O-phospho-L-homoserine phosphate-lyase (adding water;L-threonine-forming) (EC 4.2.3.1, 4.2.99.2), encoded by QIB60086.1.
- L-Threonine -> 2-Oxobutyrate + NH3 in the cytosol. L-threonine ammonia-lyase (2-oxobutanoate-forming) (EC 4.3.1.19), encoded by QIB58990.1.
- L-Threonine <-> Glycine + Acetaldehyde in the cytosol. L-threonine acetaldehyde-lyase (glycine-forming) (EC 4.1.2.5), encoded by QIB61237.1.
- 5-10-Methylenetetrahydrofolate + H2O + Glycine <-> Tetrahydrofolate + L-Serine in the cytosol. 5,10-Methylenetetrahydrofolate:glycine hydroxymethyltransferase (EC 2.1.2.1), encoded by QIB60633.1 or QIB59003.1 or QIB59765.1.
- L-Serine -> Pyruvate + NH3 in the cytosol. L-serine ammonia-lyase (EC 4.2.1.13, 4.3.1.17, 4.3.1.19), encoded by QIB58990.1 or (QIB60829.1 and QIB60828.1).
- L-Serine + Indoleglycerol phosphate -> H2O + L-Tryptophan + Glyceraldehyde3-phosphate in the cytosol. L-serine hydro-lyase [adding 1-C-(indol-3-yl)glycerol 3-phosphate; L-tryptophan and glyceraldehyde-3-phosphate-forming] (EC 4.2.1.20), encoded by QIB61140.1 and QIB61139.1.
- L-Serine + Homocysteine -> H2O + (2R)-2-azaniumyl-4-{[(2R)-2-azaniumyl-2-carboxylatoethyl]sulfanyl}butanoate in the cytosol. L-serine hydro-lyase (adding homocysteine; L-cystathionine-forming) (EC 4.2.1.22), no gene assigned.
- Tetrahydrofolate + S-Aminomethyldihydrolipoylprotein -> Dihydrolipolprotein + NH3 + 5-10-Methylenetetrahydrofolate in the cytosol. S-aminomethyldihydrolipoylprotein:(6S)-tetrahydrofolate aminomethyltransferase (ammonia-forming) (EC 2.1.2.10), encoded by QIB59005.1 and QIB59004.1.
- Lipoylprotein + Glycine + H+ -> S-Aminomethyldihydrolipoylprotein + CO2 in the cytosol. glycine:lipoylprotein oxidoreductase (decarboxylating and acceptor-aminomethylating) (EC 1.4.4.2), encoded by QIB59006.1 or QIB59007.1.
- L-Allothreonine <-> Glycine + Acetaldehyde in the cytosol. L-Allothreonine acetaldehyde-lyase (EC 4.1.2.48, 4.1.2.49, 4.1.2.5), encoded by QIB61237.1.
- NAD + Choline <-> Betaine aldehyde + NADH + H+ in the cytosol. choline dehydrogenase (EC 1.1.1.1), encoded by QIB58896.1 or QIB58983.1.